SRR9220275.asm1 (Gibbons-Lab/2021_microbiome_course_data): Glycine and Serine Metabolism
Organism: an organism or community that the file does not name
10 reactions and 14 genes.
The model file names no subsystems; reactions are grouped by the subsystem or pathway that their identifiers have in BiGG, VMH, KEGG or MetaCyc, so a group may be only a fragment of its pathway.

1. D-serine dehydrogenase (DSERDHr)
   Nicotinamide adenine dinucleotide phosphate + D-Serine <-> 2-Aminomalonate semialdehyde + H+ + Nicotinamide adenine dinucleotide phosphate - reduced  (cytosol)
   Genes: k141_66_112
   Rhea 30107, 30108; MetaNetX MNXR97797

2. L-serine dehydrogenase (LSERDHr), EC 1.1.1.276
   Nicotinamide adenine dinucleotide phosphate + L-Serine <-> 2-Aminomalonate semialdehyde + H+ + Nicotinamide adenine dinucleotide phosphate - reduced  (cytosol)
   Genes: k141_62_55 or k141_66_112
   Rhea 21596, 21597; KEGG R06126; MetaNetX MNXR101242

3. Glycerate kinase (GLYCK2), EC 2.7.1.165, 2.7.1.31
   ATP + (R)-Glycerate -> D-Glycerate 2-phosphate + ADP + H+  (cytosol)
   Genes: k141_26_127
   Rhea 27377, 27378; KEGG R08572; MetaNetX MNXR100329

4. Phosphoglycerate dehydrogenase (PGCD), EC 1.1.1.95
   3-Phospho-D-glycerate + Nicotinamide adenine dinucleotide -> 3-Phosphohydroxypyruvate + H+ + Nicotinamide adenine dinucleotide - reduced  (cytosol)
   Genes: k141_24_134 or k141_39_152
   Rhea 12641, 12642; KEGG R01513; MetaNetX MNXR102527

5. Phosphoserine transaminase (PSERT), EC 2.6.1.52
   3-Phosphohydroxypyruvate + L-Glutamate -> 2-Oxoglutarate + O-Phospho-L-serine  (cytosol)
   Rhea 14329, 14330; KEGG R04173; MetaNetX MNXR103225

6. Phosphoserine phosphatase (L-serine) (PSP_L), EC 3.1.3.3
   H2O + O-Phospho-L-serine -> Phosphate + L-Serine  (cytosol)
   Genes: k141_24_146 or k141_34_82 or k141_38_4
   Rhea 21208, 21209; KEGG R00582; MetaNetX MNXR103260

7. Glycine hydroxymethyltransferase, reversible (GHMT2r), EC 2.1.2.1
   L-Serine + 5,6,7,8-Tetrahydrofolate <-> Glycine + H2O + 5,10-Methylenetetrahydrofolate  (cytosol)
   Genes: k141_64_24
   Rhea 15481, 15482; KEGG R00945; MetaNetX MNXR100142

8. L-serine deaminase (SERD_L), EC 4.3.1.15, 4.3.1.17, 4.3.1.19
   L-Serine -> Ammonium + Pyruvate  (cytosol)
   Genes: k141_24_106 or (k141_24_106 and k141_24_107)
   Rhea 19169, 19170; KEGG R00220, R00223; MetaNetX MNXR104339

9. D-serine deaminase (SERD_D), EC 4.3.1.18
   D-Serine -> Ammonium + Pyruvate  (cytosol)
   Genes: k141_24_106 or k141_39_30
   Rhea 13977, 13978; KEGG R00221; MetaNetX MNXR104338

10. L-threonine dehydrogenase (THRD), EC 1.1.1.103
   Nicotinamide adenine dinucleotide + L-Threonine -> L-2-Amino-3-oxobutanoate + H+ + Nicotinamide adenine dinucleotide - reduced  (cytosol)
   Genes: k141_43_3 or k141_4_15
   Rhea 13161, 13162; KEGG R01465; MetaNetX MNXR103402